# Cardiolipin Biosynthesis CL(10:0/13:0/21:0/23:0) (SMP0177143)

Organism: Homo sapiens
Category: Metabolic

## Description
Cardiolipin (CL) is an important component of the inner mitochondrial membrane where it constitutes about 20% of the total lipid composition. It is essential for the optimal function of numerous enzymes that are involved in mitochondrial energy metabolism (Wikipedia). Cardiolipin biosynthesis occurs mainly in the mitochondria, but there also exists an alternative synthesis route for CDP-diacylglycerol that takes place in the endoplasmic reticulum. This second route may supplement this pathway. All membrane-localized enzymes are coloured dark green in the image. First, dihydroxyacetone phosphate (or glycerone phosphate) from glycolysis is used by the cytosolic enzyme glycerol-3-phosphate dehydrogenase [NAD(+)] to synthesize sn-glycerol 3-phosphate. Second, the mitochondrial outer membrane enzyme glycerol-3-phosphate acyltransferase esterifies an acyl-group to the sn-1 position of sn-glycerol 3-phosphate to form 1-acyl-sn-glycerol 3-phosphate (lysophosphatidic acid or LPA). Third, the enzyme 1-acyl-sn-glycerol-3-phosphate acyltransferase converts LPA into phosphatidic acid (PA or 1,2-diacyl-sn-glycerol 3-phosphate) by esterifying an acyl-group to the sn-2 position of the glycerol backbone. PA is then transferred to the inner mitochondrial membrane to continue cardiolipin synthesis. Fourth, magnesium-dependent phosphatidate cytidylyltransferase catalyzes the conversion of PA into CDP-diacylglycerol. Fifth, CDP-diacylglycerol--glycerol-3-phosphate 3-phosphatidyltransferase synthesizes phosphatidylglycerophosphate (PGP). Sixth, phosphatidylglycerophosphatase and protein-tyrosine phosphatase dephosphorylates PGP to form phosphatidylglycerol (PG). Last, cardiolipin synthase catalyzes the synthesis of cardiolipin by transferring a phosphatidyl group from a second CDP-diacylglycerol to PG. It requires a divalent metal cation cofactor.

## References
PMID 16678169, PMID 21173190, PMID 22409430, PMID 16460752, PMID 24549054, PMID 7772607, PMID 14702039, PMID 17974005